Brucella melitensis 16M SEED model (ModelSEED/ProjectNotebooks): Pyruvate Alanine Serine Interconversions
Organism: Brucella melitensis
4 reactions and 5 genes.

1. L-Alanine:3-oxopropanoate aminotransferase (rxn00656), EC 2.6.1.18
   L-Alanine + 3-Oxopropanoate ⇌ Pyruvate + beta-Alanine  (cytosol)
   Genes: (peg.2189 and peg.2190) or peg.2431

2. D-Alanine:2-oxoglutarate aminotransferase (rxn00849), EC 2.6.1.21
   2-Oxoglutarate + D-Alanine ⇌ Pyruvate + D-Glutamate  (cytosol)
   Genes: peg.2423

3. L-Alanine:3-oxopropanoate aminotransferase (rxn02925), EC 2.6.1.18
   L-Alanine + 3-Oxo-2-methylpropanoate ⇌ Pyruvate + L-3-Amino-isobutyrate  (cytosol)
   Genes: (peg.2189 and peg.2190) or peg.2431

4. L-serine ammonia-lyase (rxn00165), EC 4.3.1.17
   L-Serine → NH3 + Pyruvate  (cytosol)
   Genes: peg.810